# Microbial metabolism in diverse environments - Infirmifilum lucidum
KEGG pathway thel01120
Organism: Infirmifilum lucidum (Prokaryotes > Archaea > Thermoproteota > Infirmifilum)
Derived from the reference map by orthology, which does not show that the pathway is active here.
Only part of this genome's gene assignments is listed here.
Class: Pathway map

[Pentose phosphate pathway, archaea, fructose-6P => ribose-5P (module M00580, complete in this genome)]
1) D-Fructose 6-phosphate <=> D-arabino-Hex-3-ulose 6-phosphate. D-arabino-Hex-3-ulose 6-phosphate <=> D-Fructose 6-phosphate (R05339, EC 5.3.1.27). Catalysed by 6-phospho-3-hexuloisomerase: hxlB (IG193_04665).
2) D-arabino-Hex-3-ulose 6-phosphate <=> D-Ribulose 5-phosphate. D-Ribulose 5-phosphate + Formaldehyde <=> D-arabino-Hex-3-ulose 6-phosphate (R05338, EC 4.1.2.43). Catalysed by 3-hexulose-6-phosphate synthase: IG193_05685.
3) D-Ribulose 5-phosphate <=> D-Ribose 5-phosphate. D-Ribose 5-phosphate <=> D-Ribulose 5-phosphate (R01056, EC 5.3.1.6). Catalysed by ribose 5-phosphate isomerase A: rpiA (IG193_05930); ribose 5-phosphate isomerase B: IG193_07875.

[C4-dicarboxylic acid cycle, phosphoenolpyruvate carboxykinase type (module M00170, partly present)]
1) Phosphoenolpyruvate <=> Oxaloacetate. Orthophosphate + Oxaloacetate <=> H2O + Phosphoenolpyruvate + CO2 (R00345, EC 4.1.1.31). Catalysed by phosphoenolpyruvate carboxylase: ppcA (IG193_01385).
2) Oxaloacetate <=> L-Aspartate. Reaction R00355.
3) L-Aspartate <=> Oxaloacetate. Reaction R00355.
4) Oxaloacetate <=> Phosphoenolpyruvate. ATP + Oxaloacetate <=> ADP + Phosphoenolpyruvate + CO2 (R00341, EC 4.1.1.49). Catalysed by phosphoenolpyruvate carboxykinase (ATP): IG193_08250.

[Further reactions]
Succinate <=> Fumarate. Quinone + Succinate <=> Hydroquinone + Fumarate (R02164, EC 1.3.5.1). Catalysed by succinate dehydrogenase iron-sulfur subunit: IG193_01760; succinate dehydrogenase cytochrome b subunit: IG193_01765; succinate dehydrogenase membrane anchor subunit: IG193_01770.
Acetoacetyl-CoA <=> Acetyl-CoA. 2 Acetyl-CoA <=> CoA + Acetoacetyl-CoA (R00238, EC 2.3.1.9). Catalysed by acetyl-CoA C-acetyltransferase: IG193_03690.
Acetyl-CoA <=> Pyruvate. 2 Reduced ferredoxin + Acetyl-CoA + CO2 + 2 H+ <=> 2 Oxidized ferredoxin + Pyruvate + CoA (R01196, EC 1.2.7.1, 1.2.7.11). Catalysed by pyruvate ferredoxin oxidoreductase alpha subunit: porA (IG193_04995); pyruvate ferredoxin oxidoreductase beta subunit: IG193_04825, IG193_04990; pyruvate ferredoxin oxidoreductase delta subunit: IG193_04815, IG193_05000; pyruvate ferredoxin oxidoreductase gamma subunit: IG193_04810, IG193_05005; 2-oxoglutarate/2-oxoacid ferredoxin oxidoreductase subunit alpha: IG193_03005; 2-oxoglutarate/2-oxoacid ferredoxin oxidoreductase subunit beta: IG193_03000.
Pyruvate <=> Phosphoenolpyruvate. ATP + Pyruvate + H2O <=> AMP + Phosphoenolpyruvate + Orthophosphate (R00199, EC 2.7.9.2). Catalysed by pyruvate, water dikinase: ppsA (IG193_04595).
Succinate <=> Succinyl-CoA. ATP + Succinate + CoA <=> ADP + Orthophosphate + Succinyl-CoA (R00405, EC 6.2.1.5). Catalysed by succinyl-CoA synthetase alpha subunit: sucD (IG193_05130); succinyl-CoA synthetase beta subunit: IG193_05135.
Succinyl-CoA <=> 2-Oxoglutarate. 2 Reduced ferredoxin + Succinyl-CoA + CO2 + 2 H+ <=> 2 Oxidized ferredoxin + 2-Oxoglutarate + CoA (R01197, EC 1.2.7.11, 1.2.7.3). Catalysed by 2-oxoglutarate/2-oxoacid ferredoxin oxidoreductase subunit alpha: IG193_03005; 2-oxoglutarate/2-oxoacid ferredoxin oxidoreductase subunit beta: IG193_03000.
2-Oxoglutarate <=> L-Glutamate. L-Glutamate + NADP+ + H2O <=> 2-Oxoglutarate + Ammonia + NADPH + H+ (R00248, EC 1.4.1.13). Catalysed by glutamate synthase (NADPH) small chain: IG193_01175.
CO2 + D-Ribulose 1,5-bisphosphate <=> 3-Phospho-D-glycerate. D-Ribulose 1,5-bisphosphate + CO2 + H2O <=> 2 3-Phospho-D-glycerate (R00024, EC 4.1.1.39). Catalysed by ribulose-bisphosphate carboxylase large chain: rbcL (IG193_01240).
3-Phospho-D-glycerate <=> 3-Phospho-D-glyceroyl phosphate. ATP + 3-Phospho-D-glycerate <=> ADP + 3-Phospho-D-glyceroyl phosphate (R01512, EC 2.7.2.3). Catalysed by phosphoglycerate kinase: pgk (IG193_03735).
3-Phospho-D-glyceroyl phosphate <=> D-Glyceraldehyde 3-phosphate. D-Glyceraldehyde 3-phosphate + Orthophosphate + NAD+ <=> 3-Phospho-D-glyceroyl phosphate + NADH + H+ (R01061, EC 1.2.1.12, 1.2.1.59). Catalysed by glyceraldehyde 3-phosphate dehydrogenase (phosphorylating): gap (IG193_03755); glyceraldehyde-3-phosphate dehydrogenase (NAD(P)+) (phosphorylating): IG193_01405.
3-Phospho-D-glyceroyl phosphate <=> D-Glyceraldehyde 3-phosphate. D-Glyceraldehyde 3-phosphate + Orthophosphate + NADP+ <=> 3-Phospho-D-glyceroyl phosphate + NADPH + H+ (R01063, EC 1.2.1.59). Catalysed by glyceraldehyde-3-phosphate dehydrogenase (NAD(P)+) (phosphorylating): IG193_01405.
D-Glyceraldehyde 3-phosphate <=> Glycerone phosphate (R01015, EC 5.3.1.1). Catalysed by triosephosphate isomerase (TIM): tpiA (IG193_03235).
D-Glyceraldehyde 3-phosphate + Glycerone phosphate <=> D-Fructose 1,6-bisphosphate. D-Fructose 1,6-bisphosphate <=> Glycerone phosphate + D-Glyceraldehyde 3-phosphate (R01068, EC 4.1.2.13). Catalysed by fructose 1,6-bisphosphate aldolase/phosphatase: IG193_06710; fructose-bisphosphate aldolase, class I: IG193_08410; fructose-bisphosphate aldolase / 2-amino-3,7-dideoxy-D-threo-hept-6-ulosonate synthase: IG193_03385.
D-Fructose 1,6-bisphosphate <=> D-Fructose 6-phosphate. D-Fructose 1,6-bisphosphate + H2O <=> D-Fructose 6-phosphate + Orthophosphate (R00762, EC 3.1.3.11). Catalysed by fructose 1,6-bisphosphate aldolase/phosphatase: IG193_06710.
D-Erythrose 4-phosphate + Glycerone phosphate <=> Sedoheptulose 1,7-bisphosphate. Sedoheptulose 1,7-bisphosphate <=> Glycerone phosphate + D-Erythrose 4-phosphate (R01829, EC 4.1.2.13). Catalysed by fructose-bisphosphate aldolase, class I: IG193_08410.
Hydroxypyruvate <=> D-Glycerate. D-Glycerate + NAD+ <=> Hydroxypyruvate + NADH + H+ (R01388, EC 1.1.1.26). Catalysed by glyoxylate reductase: IG193_03265.
D-Glycerate <=> 2-Phospho-D-glycerate. D-Glycerate + ATP <=> 2-Phospho-D-glycerate + ADP (R08572, EC 2.7.1.165). Catalysed by glycerate 2-kinase: IG193_06560.
2-Phospho-D-glycerate <=> Phosphoenolpyruvate. 2-Phospho-D-glycerate <=> Phosphoenolpyruvate + H2O (R00658, EC 4.2.1.11). Catalysed by enolase 1/2/3: eno (IG193_06990).
D-Fructose 6-phosphate <=> alpha-D-Glucose 6-phosphate. alpha-D-Glucose 6-phosphate <=> D-Fructose 6-phosphate (R13199, EC 5.3.1.9). Catalysed by glucose/mannose-6-phosphate isomerase: IG193_04010.
alpha-D-Glucose 6-phosphate <=> beta-D-Glucose 6-phosphate (R02739, EC 5.3.1.9). Catalysed by glucose/mannose-6-phosphate isomerase: IG193_04010.
Phenylacetyl-CoA <=> 2-(1,2-Epoxy-1,2-dihydrophenyl)acetyl-CoA. Phenylacetyl-CoA + Oxygen + NADPH + H+ <=> 2-(1,2-Epoxy-1,2-dihydrophenyl)acetyl-CoA + H2O + NADP+ (R09838, EC 1.14.13.149). Catalysed by ring-1,2-phenylacetyl-CoA epoxidase subunit PaaB: IG193_06835.
Acetate <=> Acetyl-CoA. ATP + Acetate + CoA <=> AMP + Diphosphate + Acetyl-CoA (R00235, EC 6.2.1.1). Catalysed by acetyl-CoA synthetase: IG193_08145.
Coenzyme F420-0 <=> Coenzyme F420-1. Coenzyme F420-0 + GTP + L-Glutamate <=> Coenzyme F420-1 + GDP + Orthophosphate (R09399, EC 6.3.2.31). Catalysed by coenzyme F420-0:L-glutamate ligase / coenzyme F420-1:gamma-L-glutamate ligase: IG193_08595.
Coenzyme F420-1 <=> Coenzyme F420. Coenzyme F420-1 + GTP + L-Glutamate <=> Coenzyme F420 + GDP + Orthophosphate (R09400, EC 6.3.2.34). Catalysed by coenzyme F420-0:L-glutamate ligase / coenzyme F420-1:gamma-L-glutamate ligase: IG193_08595.
D-Glyceraldehyde <=> D-Glycerate. D-Glyceraldehyde + H2O + Oxidized ferredoxin <=> D-Glycerate + H+ + Reduced ferredoxin (R08571, EC 1.2.7.5). Catalysed by aldehyde:ferredoxin oxidoreductase: IG193_06680, IG193_07080, IG193_07730, IG193_08120.
Methylamine <=> 2-(Methylthio)ethanesulfonate. Methylamine + Coenzyme M <=> Ammonia + 2-(Methylthio)ethanesulfonate (R09998, EC 2.1.1.248). Catalysed by methylamine---corrinoid protein Co-methyltransferase: IG193_00145.
Trimethylamine <=> 2-(Methylthio)ethanesulfonate. Trimethylamine + Coenzyme M <=> 2-(Methylthio)ethanesulfonate + Dimethylamine (R09124, EC 2.1.1.250). Catalysed by trimethylamine---corrinoid protein Co-methyltransferase: IG193_07985; trimethylamine corrinoid protein: IG193_00140.
3'-Phosphoadenylyl sulfate <=> Sulfite. Thioredoxin + 3'-Phosphoadenylyl sulfate <=> Thioredoxin disulfide + Sulfite + Adenosine 3',5'-bisphosphate (R02021, EC 1.8.4.8). Catalysed by phosphoadenosine phosphosulfate reductase: IG193_04265.
Acetate <=> Acetyl-CoA. ATP + Acetate + CoA <=> ADP + Acetyl-CoA + Orthophosphate (R00229, EC 6.2.1.13). Catalysed by acetate---CoA ligase (ADP-forming) subunit alpha: IG193_05905; acetate---CoA ligase (ADP-forming) subunit beta: IG193_07005; acetate---CoA ligase (ADP-forming): IG193_04530.
Glycolate <=> Glyoxylate. Glycolate + NAD+ <=> Glyoxylate + NADH + H+ (R00717, EC 1.1.1.26). Catalysed by glyoxylate reductase: IG193_03265.
Pyruvate <=> Phosphoenolpyruvate. ATP + Pyruvate <=> ADP + Phosphoenolpyruvate (R00200, EC 2.7.1.40). Catalysed by pyruvate kinase: pyk (IG193_05960).
L-Glutamate <=> L-Glutamine. 2 L-Glutamate + NADP+ <=> L-Glutamine + 2-Oxoglutarate + NADPH + H+ (R00114, EC 1.4.1.13). Catalysed by glutamate synthase (NADPH) small chain: IG193_01175.
L-Glutamate <=> 2-Oxoglutarate. L-Glutamate + NAD+ + H2O <=> 2-Oxoglutarate + Ammonia + NADH + H+ (R00243, EC 1.4.1.2). Catalysed by glutamate dehydrogenase: IG193_07325.
4-Aminobutanoate <=> Succinate semialdehyde. 4-Aminobutanoate + 2-Oxoglutarate <=> Succinate semialdehyde + L-Glutamate (R01648, EC 2.6.1.19). Catalysed by 4-aminobutyrate aminotransferase: IG193_04805.
L-Glutamate <=> L-Glutamyl-tRNA(Glu). tRNA(Glu) + L-Glutamate + ATP <=> L-Glutamyl-tRNA(Glu) + Diphosphate + AMP (R05578, EC 6.1.1.17). Catalysed by glutamyl-tRNA synthetase: IG193_03500.
3-Phospho-D-glycerate <=> 3-Phosphonooxypyruvate. 3-Phospho-D-glycerate + NAD+ <=> 3-Phosphonooxypyruvate + NADH + H+ (R01513, EC 1.1.1.95). Catalysed by D-3-phosphoglycerate dehydrogenase / 2-oxoglutarate reductase: IG193_08515.
D-Ribose 5-phosphate <=> 5-Phospho-alpha-D-ribose 1-diphosphate. ATP + D-Ribose 5-phosphate <=> AMP + 5-Phospho-alpha-D-ribose 1-diphosphate (R01049, EC 2.7.6.1). Catalysed by ribose-phosphate pyrophosphokinase: prs (IG193_05625), prs (IG193_05975).
Glutaconyl-1-CoA <=> Crotonoyl-CoA. Glutaconyl-1-CoA <=> Crotonoyl-CoA + CO2 (R03028, EC 1.3.8.6, 7.2.4.5). Catalysed by glutaconyl-CoA/methylmalonyl-CoA decarboxylase subunit gamma: IG193_06755.
2-Phospho-D-glycerate <=> 3-Phospho-D-glycerate (R01518, EC 5.4.2.12). Catalysed by 2,3-bisphosphoglycerate-independent phosphoglycerate mutase: apgM (IG193_02520).
alpha-D-Glucose 6-phosphate <=> beta-D-Fructose 6-phosphate (R02740, EC 5.3.1.9). Catalysed by glucose/mannose-6-phosphate isomerase: IG193_04010.
Formate <=> CO2. Formate + NAD+ <=> H+ + CO2 + NADH (R00519, EC 1.17.1.9). Catalysed by formate dehydrogenase major subunit: IG193_00175; formate dehydrogenase iron-sulfur subunit: IG193_00180, IG193_08245; formate dehydrogenase subunit gamma: IG193_00185.
D-Gluconic acid <=> 6-Phospho-D-gluconate. ATP + D-Gluconic acid <=> ADP + 6-Phospho-D-gluconate (R01737, EC 2.7.1.12). Catalysed by gluconokinase: IG193_01575, IG193_01605.
D-Tagaturonate <=> D-Fructuronate (R11624, EC 5.1.2.7). Catalysed by tagaturonate epimerase: IG193_05950.
Ammonia <=> L-Glutamine. ATP + L-Glutamate + Ammonia <=> ADP + Orthophosphate + L-Glutamine (R00253, EC 6.3.1.2). Catalysed by glutamine synthetase: IG193_02285.
3'-Phosphoadenylyl sulfate <=> Adenylyl sulfate. 3'-Phosphoadenylyl sulfate + H2O <=> Adenylyl sulfate + Orthophosphate (R00508, EC 3.1.3.7). Catalysed by bifunctional oligoribonuclease and PAP phosphatase NrnA: IG193_02870.
Hydrogen sulfide <=> Polysulfide. n Hydrogen sulfide + n Quinone <=> Polysulfide + n Hydroquinone (R10152, EC 1.8.5.4). Catalysed by sulfide:quinone oxidoreductase: IG193_08275.
Hydrogen sulfide <=> Sulfur. Hydrogen sulfide + NAD+ <=> Sulfur + NADH + H+ (R10419, EC 1.8.1.18). Catalysed by CoA-dependent NAD(P)H sulfur oxidoreductase: IG193_06880.
Hydrogen sulfide <=> Sulfur. Hydrogen sulfide + NADP+ <=> Sulfur + NADPH + H+ (R10438, EC 1.8.1.18). Catalysed by CoA-dependent NAD(P)H sulfur oxidoreductase: IG193_06880.
Carbamoyl phosphate <=> Ammonia + CO2. ATP + Ammonia + HCO3- <=> ADP + Carbamoyl phosphate + H2O (R00150, EC 2.7.2.2). Catalysed by carbamate kinase: arcC (IG193_06665).
D-Glucose 1-phosphate <=> UDP-glucose. UTP + D-Glucose 1-phosphate <=> Diphosphate + UDP-glucose (R00289, EC 2.7.7.9). Catalysed by UTP--glucose-1-phosphate uridylyltransferase: IG193_07645.
D-Fructose 1-phosphate <=> Glycerone phosphate. D-Fructose 1-phosphate <=> Glycerone phosphate + D-Glyceraldehyde (R02568, EC 4.1.2.13). Catalysed by fructose 1,6-bisphosphate aldolase/phosphatase: IG193_06710; fructose-bisphosphate aldolase, class I: IG193_08410; fructose-bisphosphate aldolase / 2-amino-3,7-dideoxy-D-threo-hept-6-ulosonate synthase: IG193_03385.
beta-D-Glucose <=> beta-D-Glucose 6-phosphate. ATP + beta-D-Glucose <=> ADP + beta-D-Glucose 6-phosphate (R01600, EC 2.7.1.2). Catalysed by glucokinase: IG193_03055.
alpha-D-Glucose <=> alpha-D-Glucose 6-phosphate. ATP + alpha-D-Glucose <=> ADP + alpha-D-Glucose 6-phosphate (R01786, EC 2.7.1.2). Catalysed by glucokinase: IG193_03055.
D-Glucose 1-phosphate <=> alpha-D-Glucose 6-phosphate (R00959, EC 5.4.2.2). Catalysed by phosphomannomutase / phosphoglucomutase: IG193_03250, IG193_03490.
Benzoyl phosphate <=> Benzoate. Benzoyl phosphate + H2O <=> Benzoate + Orthophosphate (R01421, EC 3.6.1.7). Catalysed by acylphosphatase: IG193_02495, IG193_08800.
O-Phospho-L-homoserine <=> L-Threonine. O-Phospho-L-homoserine + H2O <=> L-Threonine + Orthophosphate (R01466, EC 4.2.3.1). Catalysed by threonine synthase: IG193_01005, IG193_07910, IG193_08560.
N-Succinyl-LL-2,6-diaminoheptanedioate <=> LL-2,6-Diaminoheptanedioate. N-Succinyl-LL-2,6-diaminoheptanedioate + H2O <=> Succinate + LL-2,6-Diaminoheptanedioate (R02734, EC 3.5.1.18). Catalysed by succinyl-diaminopimelate desuccinylase: IG193_05990.
D-Allose 6-phosphate <=> D-Allulose 6-phosphate (R09030, EC 5.3.1.6). Catalysed by ribose 5-phosphate isomerase B: IG193_07875.
2,4-Diamino-6-nitrotoluene <=> 2,4-Diamino-6-hydroxylaminotoluene (R08034, EC 1.12.99.6, 1.2.7.1). Catalysed by pyruvate ferredoxin oxidoreductase alpha subunit: porA; pyruvate ferredoxin oxidoreductase beta subunit: IG193_04825, IG193_04990; pyruvate ferredoxin oxidoreductase delta subunit: IG193_04815, IG193_05000; pyruvate ferredoxin oxidoreductase gamma subunit: IG193_04810, IG193_05005; hydrogenase large subunit: IG193_04575; hydrogenase small subunit: IG193_04580.

[Modules complete in this genome]
Pentose phosphate pathway, archaea, fructose-6P => ribose-5P (M00580)
Sulfur reduction, sulfur => sulfide (M00986)

[Related pathways]
Glycolysis / Gluconeogenesis; Citrate cycle (TCA cycle); Pentose phosphate pathway; Fructose and mannose metabolism; Ascorbate and aldarate metabolism; Purine metabolism; Glycine, serine and threonine metabolism; Phenylalanine metabolism; Benzoate degradation; Inositol phosphate metabolism; Pyruvate metabolism; Glyoxylate and dicarboxylate metabolism; Nitrotoluene degradation; Methane metabolism; Carbon fixation by Calvin cycle; Other carbon fixation pathways; Nicotinate and nicotinamide metabolism; Nitrogen metabolism; Sulfur metabolism
